Styrene degradation - Flavobacterium psychrophilum FPG3
KEGG pathway fpo00643
Organism: Flavobacterium psychrophilum FPG3 (Prokaryotes > Bacteria > Bacteroidota > Flavobacterium)
Derived from the reference map by orthology, which does not show that the pathway is active here.
Only part of this genome's gene assignments is listed here.
Class: Metabolism > Xenobiotics biodegradation and metabolism

## Reactions
  Homogentisate => 4-Maleylacetoacetate. Homogentisate + Oxygen <=> 4-Maleylacetoacetate (R02519, EC 1.13.11.5). Catalysed by homogentisate 1,2-dioxygenase: FPG3_01230.
